One subsystem of AGORA2 Salmonella enterica subsp enterica serovar Enteritidis str CHS4, a genome-scale metabolic model of Salmonella enterica subsp enterica serovar Enteritidis str CHS4, version 2.01: 4 reactions and 10 genes.

1. Retinol Dehydrogenase (All-Trans), EC 1.1.1.1, 1.1.1.105
   NAD+ + All-trans-Retinol <=> H+ + NADH + All-trans-Retinal  (cytosol)
   Genes: WP_000864924.1 or WP_000152558.1 or SEEECHS4_RS38265 or WP_000645184.1 or SEEECHS4_RS42965 or SEEECHS4_RS42195

2. Retinol Isomerase (11-Cis), EC 5.2.1.7
   All-trans-Retinol <=> 11-cis-retinol  (cytosol)
   Genes: WP_001216335.1

3. Long-Chain-Alcohol O-Fatty-Acyltransferase, EC 2.3.1.75, 2.3.1.76, 2.3.1.135
   Palmitoyl-CoA (n-C16:0CoA) + 11-cis-retinol <=> 11-Cis-Retinyl-Palmitate + CoA  (cytosol)
   Genes: WP_000582935.1 or WP_000086692.1 or SEEECHS4_RS28060

4. Acyl-CoA:retinol O-acyltransferase
   Acyl coenzyme A + All-trans-Retinol <=> Retinyl Ester + CoA + H+  (cytosol)
   Genes: WP_000086692.1 or WP_000582935.1 or SEEECHS4_RS28060

Genes: WP_000582935.1, WP_000086692.1, SEEECHS4_RS28060, WP_000864924.1, WP_000152558.1, SEEECHS4_RS38265, WP_000645184.1, SEEECHS4_RS42965, SEEECHS4_RS42195, WP_001216335.1

Subsystem: Vitamin A metabolism